filtered-Reactions.tbl (DriesClose/Validation-PaRMMoSaHN): nitric oxide biosynthesis II (mammals)
Organism: an organism or community that the file does not name
6 reactions and 3 genes.

- 2 O2 + NADPH + 2 N-(omega)-Hydroxyarginine => 2 H2O + H+ + NADP + 2 Citrulline + 2 NO in the cytosol. N-(omega)-Hydroxyarginine,NADPH:oxygen oxidoreductase (EC 1.14.13.39), encoded by EABAIN_01315.
- ATP + Citrulline + L-Aspartate => PPi + 2 H+ + AMP + L-Argininosuccinate in the cytosol. L-Citrulline:L-aspartate ligase (AMP-forming) (EC 6.3.4.5), encoded by EABAIN_00530.
- L-Argininosuccinate <=> L-Arginine + Fumarate in the cytosol. 2-(Nomega-L-arginino)succinate arginine-lyase (fumarate-forming) (EC 4.3.2.1), encoded by EABAIN_00535.
- 3 O2 + NADPH + 2 L-Arginine => 2 H2O + H+ + NADP + 2 Citrulline + 2 NO in the cytosol. L-Arginine,NADPH:oxygen oxidoreductase (nitric-oxide-forming) (EC 1.14.13.39), encoded by EABAIN_01315.
- H+ + O2 + NADPH + L-Arginine => H2O + NADP + N-(omega)-Hydroxyarginine in the cytosol. L-Arginine,NADPH:oxygen oxidoreductase (N-(omega)-hydroxyarginine-forming) (EC 1.14.13.39), encoded by EABAIN_01315.
- H+ + 4 O2 + 3 NADPH + 2 L-Arginine => 4 H2O + 3 NADP + 2 Citrulline + 2 NO in the cytosol. L-Arginine,NADPH:oxygen oxidoreductase (nitric-oxide-forming) (EC 1.14.13.39), encoded by EABAIN_01315.

Genes: EABAIN_01315, EABAIN_00535, EABAIN_00530